One subsystem of Achromobacter xylosoxidans GCA_001299295.1 (cristalzucsd/Achromobacter_xylosoxidans), a genome-scale metabolic model of Achromobacter xylosoxidans: 30 reactions and 71 genes.
The model file names no subsystems; reactions are grouped by the subsystem or pathway that their identifiers have in BiGG, VMH, KEGG or MetaCyc, so a group may be only a fragment of its pathway.

1. Glycerol-3-phosphate dehydrogenase (ubiquinone-8)
   Glycerol 3-phosphate + Ubiquinone-8 => Dihydroxyacetone phosphate + Ubiquinol-8  (cytoplasm)
   Genes: G_CUI46110__46__1 or G_CUJ21671__46__1

2. Thioredoxin reductase (NADPH), EC 1.8.1.9, 1.6.4.5
   H+ + Oxidized thioredoxin + NADPH => NADP+ + Reduced thioredoxin  (cytoplasm)
   Genes: G_CUJ66740__46__1 or G_CUI61716__46__1 or G_CUI45620__46__1 or G_CUI44723__46__1

3. NADH dehydrogenase (ubiquinone-8 )
   H+ + Ubiquinone-8 + NADH => NAD+ + Ubiquinol-8  (cytoplasm)
   Genes: G_CUI89394__46__1 or (G_CUI67655__46__1 and G_CUI67782__46__1 and G_CUI67818__46__1 and G_CUI67857__46__1 and G_CUI67888__46__1 and G_CUI67953__46__1 and G_CUI68162__46__1 and G_CUI68245__46__1 and G_CUI68274__46__1 and G_CUI68479__46__1 and G_CUI68513__46__1 and G_CUI68549__46__1 and G_CUI68572__46__1)

4. NAD(P) transhydrogenase (periplasm), EC 1.6.1.1
   2 H+ [periplasm] + NADP+ [cytoplasm] + NADH [cytoplasm] => 2 H+ [cytoplasm] + NAD+ [cytoplasm] + NADPH [cytoplasm]
   Genes: G_CUI79615__46__1 and G_CUI79671__46__1

5. ATP synthase (four protons for one ATP) (periplasm), EC 3.6.3.14
   4 H+ [periplasm] + ADP [cytoplasm] + Phosphate [cytoplasm] <=> 3 H+ [cytoplasm] + ATP [cytoplasm] + H2O [cytoplasm]
   Genes: G_CUJ67777__46__1 and G_CUJ67777__46__1 and G_CUJ67777__46__1 and G_CUJ67817__46__1 and G_CUJ67834__46__1 and G_CUJ67834__46__1 and (G_CUJ67866__46__1 or G_CUJ67866__46__1) and G_CUJ67882__46__1

6. Glucose dehydrogenase (ubiquinone-8 as acceptor) (periplasm)
   H2O [periplasm] + D-Glucose [periplasm] + Ubiquinone-8 [cytoplasm] => H+ [periplasm] + D-Gluconate [periplasm] + Ubiquinol-8 [cytoplasm]
   Genes: G_CUI41062__46__1

7. Cytochrome oxidase bd (ubiquinol-8: 2 protons) (periplasm)
   2 H+ [cytoplasm] + 0.5 O2 [cytoplasm] + Ubiquinol-8 [cytoplasm] => 2 H+ [periplasm] + H2O [cytoplasm] + Ubiquinone-8 [cytoplasm]
   Genes: (G_CUI58430__46__1 or G_CUI86004__46__1 or G_CUJ44226__46__1) and (G_CUI58452__46__1 or G_CUI85973__46__1 or G_CUJ44243__46__1) and G_CUJ44258__46__1

8. L-Lactate dehydrogenase (ubiquinone), EC 1.1.2.3
   Ubiquinone-8 + L-Lactate => Ubiquinol-8 + Pyruvate  (cytoplasm)
   Genes: G_CUJ52970__46__1 or G_CUJ79151__46__1 or G_CUI40683__46__1 or G_CUJ13167__46__1 or G_CUJ76584__46__1 or G_CUJ43603__46__1

9. Pyruvate oxidase
   H2O + Ubiquinone-8 + Pyruvate => Acetate + Ubiquinol-8 + CO2  (cytoplasm)
   Genes: G_CUI91664__46__1

10. NADPH Quinone Reductase (Ubiquinone-8)
   H+ + Ubiquinone-8 + NADPH => Ubiquinol-8 + NADP+  (cytoplasm)
   Genes: G_CUI68513__46__1 or G_CUI45230__46__1 or G_CUI68572__46__1 or G_CUI68549__46__1

11. Polyphosphate kinase
   ATP + Diphosphate => Inorganic triphosphate + ADP  (cytoplasm)
   Genes: G_CUJ02349__46__1

12. Polyphosphate kinase
   Phosphate + ATP => ADP + Diphosphate  (cytoplasm)
   Genes: G_CUJ02349__46__1

13. D-lactate dehydrogenase
   Ubiquinone-8 + D-Lactate => Ubiquinol-8 + Pyruvate  (cytoplasm)
   Genes: G_CUI87855__46__1

14. Quinol monooxygenase (Ubiquinol-8)
   2 O2 + Ubiquinol-8 => 2 H+ + 2 Superoxide anion + Ubiquinone-8  (cytoplasm)

15. Hydrogenase (ubiquinone-8: 2 protons) (periplasm)
   2 H+ [cytoplasm] + Ubiquinone-8 [cytoplasm] + Hydrogen [cytoplasm] => 2 H+ [periplasm] + Ubiquinol-8 [cytoplasm]
   Genes: G_CUI67655__46__1 or G_CUI67655__46__1

16. Cytochrome oxidase bo3 (ubiquinol-8: 4 protons) (periplasm)
   4 H+ [cytoplasm] + 0.5 O2 [cytoplasm] + Ubiquinol-8 [cytoplasm] => 4 H+ [periplasm] + H2O [cytoplasm] + Ubiquinone-8 [cytoplasm]
   Genes: (G_CUI95156__46__1 or G_CUI93323__46__1) and (G_CUI95176__46__1 or G_CUI95176__46__1 or G_CUI93362__46__1) and (G_CUI95131__46__1 or G_CUI93293__46__1) and (G_CUI93256__46__1 or G_CUI95109__46__1)

17. NADH dehydrogenase (ubiquinone-8 & 3 protons) (periplasm), EC 1.6.5.3
   4 H+ [cytoplasm] + Ubiquinone-8 [cytoplasm] + NADH [cytoplasm] => 3 H+ [periplasm] + NAD+ [cytoplasm] + Ubiquinol-8 [cytoplasm]
   Genes: G_CUI72218__46__1

18. Crotonobetaine-CoA Ligase
   Crotonobetaine + ATP + CoA => ADP + Phosphate + Crotonobetainyl-CoA  (cytoplasm)
   Genes: G_CUI32935__46__1

19. Carnityl-CoA dehydratse, EC 4.2.1.149
   L-Carnitinyl-CoA <=> H2O + Crotonobetainyl-CoA  (cytoplasm)
   Genes: G_CUJ77862__46__1

20. D-Carnitine-CoA Ligase
   ATP + D-Carnitine + CoA => ADP + Phosphate + D-carnitinyl-CoA  (cytoplasm)
   Genes: G_CUI32935__46__1

21. Carnitine-CoA racemase, EC 5.1.1
   L-Carnitinyl-CoA <=> D-carnitinyl-CoA  (cytoplasm)
   Genes: G_CUJ77862__46__1

22. Carnitine-CoA Ligase
   ATP + L-Carnitine + CoA => ADP + Phosphate + L-Carnitinyl-CoA  (cytoplasm)
   Genes: G_CUI32935__46__1

23. Succinate dehydrogenase (irreversible)
   Ubiquinone-8 + Succinate => Ubiquinol-8 + Fumarate  (cytoplasm)
   Genes: G_CUI73310__46__1 and G_CUI73338__46__1 and G_CUI73251__46__1 and G_CUI73280__46__1 and G_CUI73368__46__1 and G_CUJ48131__46__1

24. NAD transhydrogenase, EC 1.6.1.3, 1.6.1.2, 1.6.1.1
   NAD+ + NADPH => NADP+ + NADH  (cytoplasm)
   Genes: G_CUI79615__46__1 and G_CUI79643__46__1 and G_CUI79671__46__1

25. Nitrite Reductase (NADH), EC 1.7.1.4, 1.7.1.15
   5 H+ + 3 NADH + Nitrite => 3 NAD+ + Ammonium + 2 H2O  (cytoplasm)
   Genes: G_CUI92748__46__1 and G_CUI92718__46__1

26. Glycerol-3-phosphate dehydrogenase (demethylmenaquinone-8), EC 1.1.99.5
   Glycerol 3-phosphate + 2-Demethylmenaquinone 8 => Dihydroxyacetone phosphate + 2-Demethylmenaquinol 8  (cytoplasm)
   Genes: G_CUJ44442__46__1

27. Dimethyl sulfoxide reductase (Demethylmenaquinol 8)
   2-Demethylmenaquinol 8 + Dimethyl sulfoxide => 2-Demethylmenaquinone 8 + H2O + Dimethyl sulfide  (cytoplasm)
   Genes: G_CUJ62534__46__1 and G_CUJ62551__46__1 and G_CUJ62566__46__1

28. Hydrogenase (Demethylmenaquinone-8: 2 protons) (periplasm), EC 1.18.99.1
   2 H+ [cytoplasm] + 2-Demethylmenaquinone 8 [cytoplasm] + Hydrogen [cytoplasm] => 2 H+ [periplasm] + 2-Demethylmenaquinol 8 [cytoplasm]
   Genes: G_CUJ62534__46__1

29. Trimethylamine N-oxide reductase (demethylmenaquinol 8) (periplasm)
   H+ [periplasm] + Trimethylamine N-oxide [periplasm] + 2-Demethylmenaquinol 8 [cytoplasm] => H2O [periplasm] + Trimethylamine [periplasm] + 2-Demethylmenaquinone 8 [cytoplasm]
   Genes: G_CUJ62502__46__1 and G_CUJ62485__46__1

30. Dimethyl sulfoxide reductase (Demethylmenaquinol 8) (periplasm)
   Dimethyl sulfoxide [periplasm] + 2-Demethylmenaquinol 8 [cytoplasm] => H2O [periplasm] + Dimethyl sulfide [periplasm] + 2-Demethylmenaquinone 8 [cytoplasm]
   Genes: G_CUJ62485__46__1 and G_CUJ62502__46__1

Genes: G_CUI46110__46__1, G_CUJ21671__46__1, G_CUI91664__46__1, G_CUJ44442__46__1, G_CUJ77862__46__1, G_CUJ66740__46__1, G_CUI61716__46__1, G_CUI45620__46__1, G_CUI44723__46__1, G_CUI89394__46__1, G_CUI67655__46__1, G_CUI67782__46__1, G_CUI67818__46__1, G_CUI67857__46__1, G_CUI67888__46__1, G_CUI67953__46__1, G_CUI68162__46__1, G_CUI68245__46__1, G_CUI68274__46__1, G_CUI68479__46__1, G_CUI68513__46__1, G_CUI68549__46__1, G_CUI68572__46__1, G_CUJ62534__46__1, G_CUJ62551__46__1, G_CUJ62566__46__1, G_CUI79615__46__1, G_CUI79671__46__1, G_CUJ67777__46__1, G_CUJ67817__46__1, G_CUJ67834__46__1, G_CUJ67866__46__1, G_CUJ67882__46__1, G_CUI41062__46__1, G_CUI58430__46__1, G_CUI86004__46__1, G_CUJ44226__46__1, G_CUI58452__46__1, G_CUI85973__46__1, G_CUJ44243__46__1, G_CUJ44258__46__1, G_CUJ52970__46__1, G_CUJ79151__46__1, G_CUI40683__46__1, G_CUJ13167__46__1, G_CUJ76584__46__1, G_CUJ43603__46__1, G_CUI45230__46__1, G_CUJ02349__46__1, G_CUI87855__46__1, G_CUI95156__46__1, G_CUI93323__46__1, G_CUI95176__46__1, G_CUI93362__46__1, G_CUI95131__46__1, G_CUI93293__46__1, G_CUI93256__46__1, G_CUI95109__46__1, G_CUI72218__46__1, G_CUI32935__46__1, G_CUI73310__46__1, G_CUI73338__46__1, G_CUI73251__46__1, G_CUI73280__46__1, G_CUI73368__46__1, G_CUJ48131__46__1, G_CUI79643__46__1, G_CUI92748__46__1, G_CUI92718__46__1, G_CUJ62502__46__1, G_CUJ62485__46__1

Subsystem: Oxidative Phosphorylation